One subsystem of L_lactis_310 (DriesClose/Validation-PaRMMoSaHN), a genome-scale metabolic model of an organism or community that the file does not name: 13 reactions and 4 genes.

- H+ + NADH + Menaquinone 7 -> NAD + mql7 in the cytosol. quinone reductase (EC 7.1.1.2, 1.6.5.3), encoded by MAHDIM_00650 or MAHDIM_02340.
- H+ + NADH + Q -> NAD + QH2 in the cytosol. NADH:ubiquinone oxidoreductase (EC 7.1.1.2, 1.6.5.3), encoded by MAHDIM_02340 or MAHDIM_04855 or MAHDIM_04860.
- 5 H+ [cytosol] + NADH [cytosol] + Ubiquinone-8 [cytosol] <-> NAD [cytosol] + 4 H+ [extracellular space] + Ubiquinol-8 [cytosol]. NADH dehydrogenase (ubiquinone-8 & 3 protons) (periplasm) (EC 7.1.1.2, 1.6.5.3), encoded by MAHDIM_02340.
- H+ + NADH + Ubiquinone-8 -> NAD + Ubiquinol-8 in the cytosol. dihydronicotinamide adenine dinucleotide-coenzyme Q reductase (EC 7.1.1.2, 1.6.5.3), encoded by MAHDIM_02340.
- H+ + NADH + Ubiquinone-6 -> NAD + Ubiquinol-6 in the cytosol. Complex I dehydrogenase (EC 7.1.1.2, 1.6.5.3), encoded by MAHDIM_02340.
- 5 H+ [cytosol] + NADH [cytosol] + Menaquinone 7 [cytosol] -> NAD [cytosol] + 4 H+ [extracellular space] + mql7 [cytosol]. NADH dehydrogenase (menaquinone-7 & 4 protons) (EC 7.1.1.2, 1.6.5.3), encoded by MAHDIM_02340.
- 5 H+ [cytosol] + NADH [cytosol] + methylmenaquinone 7 [cytosol] <-> NAD [cytosol] + 4 H+ [extracellular space] + methymenaquinol 7 [cytosol]. NADH dehydrogenase (methylmenaquinone-7 & 4 protons) (EC 7.1.1.2, 1.6.5.3), encoded by MAHDIM_02340.
- H+ + NADH + Menaquinone 8 -> NAD + Menaquinol 8 in the cytosol. NADH dehydrogenase (menaquinone-8 & 0 protons) (EC 7.1.1.2, 1.6.5.3), encoded by MAHDIM_02340.
- NAD [cytosol] + 3 H+ [extracellular space] + Menaquinol 8 [cytosol] -> 4 H+ [cytosol] + NADH [cytosol] + Menaquinone 8 [cytosol]. NADH dehydrogenase (menaquinone-8 & 3 protons) (periplasm) (EC 7.1.1.2, 1.6.5.3), encoded by MAHDIM_02340.
- 3 H+ [cytosol] + NADH [cytosol] + Menaquinone 8 [cytosol] -> NAD [cytosol] + 2 H+ [extracellular space] + Menaquinol 8 [cytosol]. NADH dehydrogenase (menaquinone-8 & 2 protons) (EC 7.1.1.2, 1.6.5.3), encoded by MAHDIM_02340.
- NAD [cytosol] + 3 H+ [extracellular space] + 2-Demethylmenaquinol 8 [cytosol] -> 4 H+ [cytosol] + NADH [cytosol] + 2-Demethylmenaquinone 8 [cytosol]. NADH dehydrogenase (demethylmenaquinone-8 & 3 protons) (periplasm) (EC 7.1.1.2, 1.6.5.3), encoded by MAHDIM_02340.
- H+ + NADH + 2-Demethylmenaquinone 8 -> NAD + 2-Demethylmenaquinol 8 in the cytosol. quinone reductase (EC 7.1.1.2, 1.6.5.3), encoded by MAHDIM_00650 or MAHDIM_02340.
- 3.8 H+ [cytosol] + NADH [cytosol] + 2-Demethylmenaquinone 8 [cytosol] -> NAD [cytosol] + 2.8 H+ [extracellular space] + 2-Demethylmenaquinol 8 [cytosol]. NADH dehydrogenase (demethylmenaquinone-8 & 2.8 protons) (EC 7.1.1.2, 1.6.5.3), encoded by MAHDIM_02340.

Subsystem: NADH to cytochrome bo oxidase electron transfer I